One subsystem of B_wexlerae (DriesClose/Validation-PaRMMoSaHN), a genome-scale metabolic model of an organism or community that the file does not name: 3 reactions and 2 genes.

- H2O + NAD + 2-Oxopropanal → 2 H+ + Pyruvate + NADH in the cytosol. Pyruvaldehyde:NAD+ oxidoreductase (EC 1.2.1.22), encoded by KMAKEL_18435.
- L-Fuculose1-phosphate ⇌ Glycerone-phosphate + L-Lactaldehyde in the cytosol. L-Fuculose-1-phosphate lactaldehyde-lyase (EC 4.1.2.17), encoded by KMAKEL_02465.
- H2O + NAD + L-Lactaldehyde → 2 H+ + NADH + L-Lactate in the cytosol. (S)-lactaldehyde:NAD+ oxidoreductase (EC 1.2.1.21), encoded by KMAKEL_18435.

Genes: KMAKEL_18435, KMAKEL_02465

Subsystem: lactate biosynthesis (archaea)